A KEGG organism pathway
Organism: Paenibacillus polymyxa CR1 (Prokaryotes > Bacteria > Bacilli > Paenibacillus) (part 1 of 3)
Projected from a reference pathway through KEGG orthologs, so not all of it need apply to this organism.

## Reaction sequence 1
1. Pyruvate <=> (S)-2-Acetolactate. (S)-2-Acetolactate + CO2 <=> 2 Pyruvate (R00226, EC 2.2.1.6). Catalysed by acetolactate synthase I/II/III large subunit: X809_07725, X809_11070, X809_39505; acetolactate synthase I/III small subunit: X809_07730.
2. (S)-2-Acetolactate <=> 3-Hydroxy-3-methyl-2-oxobutanoic acid (R05071, EC 1.1.1.86). Catalysed by ketol-acid reductoisomerase: X809_07735.
3. 3-Hydroxy-3-methyl-2-oxobutanoic acid <=> (R)-2,3-Dihydroxy-3-methylbutanoate. (R)-2,3-Dihydroxy-3-methylbutanoate + NADP+ <=> 3-Hydroxy-3-methyl-2-oxobutanoic acid + NADPH + H+ (R04440, EC 1.1.1.86). Catalysed by ketol-acid reductoisomerase: X809_07735.
- Alternative to steps 2-3: (S)-2-Acetolactate => (R)-2,3-Dihydroxy-3-methylbutanoate. (R)-2,3-Dihydroxy-3-methylbutanoate + NADP+ <=> (S)-2-Acetolactate + NADPH + H+ (R04439, EC 1.1.1.86). Catalysed by ketol-acid reductoisomerase: X809_07735.
4. (R)-2,3-Dihydroxy-3-methylbutanoate <=> 3-Methyl-2-oxobutanoic acid. (R)-2,3-Dihydroxy-3-methylbutanoate <=> 3-Methyl-2-oxobutanoic acid + H2O (R04441, EC 4.2.1.9). Catalysed by dihydroxy-acid dehydratase: X809_35050.
5. 3-Methyl-2-oxobutanoic acid <=> L-Valine. L-Valine + 2-Oxoglutarate <=> 3-Methyl-2-oxobutanoic acid + L-Glutamate (R01214, EC 2.6.1.42). Catalysed by branched-chain amino acid aminotransferase: X809_35380.
6. New starting compound: 2-Oxobutanoate <=> (S)-2-Aceto-2-hydroxybutanoate. Pyruvate + 2-Oxobutanoate <=> (S)-2-Aceto-2-hydroxybutanoate + CO2 (R08648, EC 2.2.1.6). Catalysed by acetolactate synthase I/II/III large subunit: X809_07725, X809_11070, X809_39505; acetolactate synthase I/III small subunit: X809_07730.
7. (S)-2-Aceto-2-hydroxybutanoate <=> (R)-3-Hydroxy-3-methyl-2-oxopentanoate (R05069, EC 1.1.1.86). Catalysed by ketol-acid reductoisomerase: X809_07735.
8. (R)-3-Hydroxy-3-methyl-2-oxopentanoate <=> (R)-2,3-Dihydroxy-3-methylpentanoate. (R)-2,3-Dihydroxy-3-methylpentanoate + NADP+ <=> (R)-3-Hydroxy-3-methyl-2-oxopentanoate + NADPH + H+ (R05068, EC 1.1.1.86). Catalysed by ketol-acid reductoisomerase: X809_07735.
9. (R)-2,3-Dihydroxy-3-methylpentanoate <=> (S)-3-Methyl-2-oxopentanoic acid. (R)-2,3-Dihydroxy-3-methylpentanoate <=> (S)-3-Methyl-2-oxopentanoic acid + H2O (R05070, EC 4.2.1.9). Catalysed by dihydroxy-acid dehydratase: X809_35050.
10. (S)-3-Methyl-2-oxopentanoic acid <=> L-Isoleucine. L-Isoleucine + 2-Oxoglutarate <=> (S)-3-Methyl-2-oxopentanoic acid + L-Glutamate (R02199, EC 2.6.1.42). Catalysed by branched-chain amino acid aminotransferase: X809_35380.

## Reaction sequence 2
1. 5-Phospho-alpha-D-ribose 1-diphosphate <=> 1-(5-Phospho-D-ribosyl)-ATP. 1-(5-Phospho-D-ribosyl)-ATP + Diphosphate <=> ATP + 5-Phospho-alpha-D-ribose 1-diphosphate (R01071, EC 2.4.2.17). Catalysed by ATP phosphoribosyltransferase: X809_00535; ATP phosphoribosyltransferase regulatory subunit: X809_00530.
2. 1-(5-Phospho-D-ribosyl)-ATP <=> Phosphoribosyl-AMP. 1-(5-Phospho-D-ribosyl)-ATP + H2O <=> Phosphoribosyl-AMP + Diphosphate (R04035, EC 3.6.1.31). Catalysed by phosphoribosyl-AMP cyclohydrolase / phosphoribosyl-ATP pyrophosphohydrolase: X809_00565.
3. Phosphoribosyl-AMP <=> 5-(5-Phospho-D-ribosylaminoformimino)-1-(5-phosphoribosyl)-imidazole-4-carboxamide. Phosphoribosyl-AMP + H2O <=> 5-(5-Phospho-D-ribosylaminoformimino)-1-(5-phosphoribosyl)-imidazole-4-carboxamide (R04037, EC 3.5.4.19). Catalysed by phosphoribosyl-AMP cyclohydrolase / phosphoribosyl-ATP pyrophosphohydrolase: X809_00565.
4. 5-(5-Phospho-D-ribosylaminoformimino)-1-(5-phosphoribosyl)-imidazole-4-carboxamide <=> N-(5'-Phospho-D-1'-ribulosylformimino)-5-amino-1-(5''-phospho-D-ribosyl)-4-imidazolecarboxamide (R04640, EC 5.3.1.16). Catalysed by phosphoribosylformimino-5-aminoimidazole carboxamide ribotide isomerase: X809_00555.
5. N-(5'-Phospho-D-1'-ribulosylformimino)-5-amino-1-(5''-phospho-D-ribosyl)-4-imidazolecarboxamide <=> D-erythro-1-(Imidazol-4-yl)glycerol 3-phosphate. N-(5'-Phospho-D-1'-ribulosylformimino)-5-amino-1-(5''-phospho-D-ribosyl)-4-imidazolecarboxamide + L-Glutamine <=> D-erythro-1-(Imidazol-4-yl)glycerol 3-phosphate + 1-(5'-Phosphoribosyl)-5-amino-4-imidazolecarboxamide + L-Glutamate (R04558, EC 4.3.2.10). Catalysed by imidazole glycerol-phosphate synthase subunit HisF: X809_00560; imidazole glycerol-phosphate synthase subunit HisH: hisH (X809_00550).
6. D-erythro-1-(Imidazol-4-yl)glycerol 3-phosphate <=> 3-(Imidazol-4-yl)-2-oxopropyl phosphate. D-erythro-1-(Imidazol-4-yl)glycerol 3-phosphate <=> 3-(Imidazol-4-yl)-2-oxopropyl phosphate + H2O (R03457, EC 4.2.1.19). Catalysed by imidazoleglycerol-phosphate dehydratase: X809_00545.
7. 3-(Imidazol-4-yl)-2-oxopropyl phosphate <=> L-Histidinol phosphate. L-Histidinol phosphate + 2-Oxoglutarate <=> 3-(Imidazol-4-yl)-2-oxopropyl phosphate + L-Glutamate (R03243, EC 2.6.1.9). Catalysed by histidinol-phosphate aminotransferase: X809_30950.
8. L-Histidinol phosphate <=> L-Histidinol. L-Histidinol phosphate + H2O <=> L-Histidinol + Orthophosphate (R03013, EC 3.1.3.15). Catalysed by histidinol-phosphatase (PHP family): X809_00570, X809_36400.
9. L-Histidinol <=> L-Histidinal. L-Histidinol + NAD+ <=> L-Histidinal + NADH + H+ (R03012, EC 1.1.1.23). Catalysed by histidinol dehydrogenase: X809_00540.
10. L-Histidinal <=> L-Histidine. L-Histidinal + H2O + NAD+ <=> L-Histidine + NADH + H+ (R01163, EC 1.1.1.23). Catalysed by histidinol dehydrogenase: X809_00540.

## Reaction sequence 3
1. L-Glutamate <=> L-Glutamyl-tRNA(Glu). tRNA(Glu) + L-Glutamate + ATP <=> L-Glutamyl-tRNA(Glu) + Diphosphate + AMP (R05578, EC 6.1.1.17). Catalysed by glutamyl-tRNA synthetase: X809_10900.
2. L-Glutamyl-tRNA(Glu) <=> (S)-4-Amino-5-oxopentanoate. L-Glutamyl-tRNA(Glu) + NADPH + H+ <=> (S)-4-Amino-5-oxopentanoate + tRNA(Glu) + NADP+ (R04109, EC 1.2.1.70). Catalysed by glutamyl-tRNA reductase: X809_35535.
3. (S)-4-Amino-5-oxopentanoate <=> 5-Aminolevulinate. 5-Aminolevulinate <=> (S)-4-Amino-5-oxopentanoate (R02272, EC 5.4.3.8). Catalysed by glutamate-1-semialdehyde 2,1-aminomutase: X809_03615, X809_35515.
4. 5-Aminolevulinate <=> Porphobilinogen. 2 5-Aminolevulinate <=> Porphobilinogen + 2 H2O (R00036, EC 4.2.1.24). Catalysed by porphobilinogen synthase: X809_35520.
5. Porphobilinogen <=> Hydroxymethylbilane. 4 Porphobilinogen + H2O <=> Hydroxymethylbilane + 4 Ammonia (R00084, EC 2.5.1.61). Catalysed by hydroxymethylbilane synthase: X809_20540.
6. Hydroxymethylbilane <=> Uroporphyrinogen III. Hydroxymethylbilane <=> Uroporphyrinogen III + H2O (R03165, EC 4.2.1.75). Catalysed by uroporphyrinogen-III synthase: X809_40265; uroporphyrinogen III methyltransferase / synthase: X809_20535.
7. Uroporphyrinogen III <=> Coproporphyrinogen III. Uroporphyrinogen III <=> Coproporphyrinogen III + 4 CO2 (R03197, EC 4.1.1.37). Catalysed by uroporphyrinogen decarboxylase: X809_09115.
8. Coproporphyrinogen III <=> Protoporphyrinogen IX. Coproporphyrinogen III + 2 S-Adenosyl-L-methionine <=> Protoporphyrinogen IX + 2 CO2 + 2 L-Methionine + 2 5'-Deoxyadenosine (R06895, EC 1.3.98.3). Catalysed by oxygen-independent coproporphyrinogen III oxidase: X809_30400.
9. Protoporphyrinogen IX <=> Protoporphyrin. Protoporphyrinogen IX + 3 Oxygen <=> Protoporphyrin + 3 Hydrogen peroxide (R03222, EC 1.3.3.4). Catalysed by protoporphyrinogen/coproporphyrinogen III oxidase: X809_09125, X809_34110.
10. Protoporphyrin <=> Heme. Protoporphyrin + Fe2+ <=> Heme + 2 H+ (R00310, EC 4.98.1.1). Catalysed by protoporphyrin/coproporphyrin ferrochelatase: X809_09120.

## Reaction sequence 4
1. D-Glyceraldehyde 3-phosphate + Pyruvate <=> 1-Deoxy-D-xylulose 5-phosphate. Pyruvate + D-Glyceraldehyde 3-phosphate <=> 1-Deoxy-D-xylulose 5-phosphate + CO2 (R05636, EC 2.2.1.7). Catalysed by 1-deoxy-D-xylulose-5-phosphate synthase: X809_31455.
2. 1-Deoxy-D-xylulose 5-phosphate <=> 2-C-Methyl-D-erythritol 4-phosphate. 2-C-Methyl-D-erythritol 4-phosphate + NADP+ <=> 1-Deoxy-D-xylulose 5-phosphate + NADPH + H+ (R05688, EC 1.1.1.267). Catalysed by 1-deoxy-D-xylulose-5-phosphate reductoisomerase: X809_10390.
3. 2-C-Methyl-D-erythritol 4-phosphate <=> 4-(Cytidine 5'-diphospho)-2-C-methyl-D-erythritol. 2-C-Methyl-D-erythritol 4-phosphate + CTP <=> 4-(Cytidine 5'-diphospho)-2-C-methyl-D-erythritol + Diphosphate (R05633, EC 2.7.7.60). Catalysed by 2-C-methyl-D-erythritol 4-phosphate cytidylyltransferase: X809_39040.
4. 4-(Cytidine 5'-diphospho)-2-C-methyl-D-erythritol <=> 2-Phospho-4-(cytidine 5'-diphospho)-2-C-methyl-D-erythritol. 4-(Cytidine 5'-diphospho)-2-C-methyl-D-erythritol + ATP <=> 2-Phospho-4-(cytidine 5'-diphospho)-2-C-methyl-D-erythritol + ADP (R05634, EC 2.7.1.148). Catalysed by 4-diphosphocytidyl-2-C-methyl-D-erythritol kinase: ipk (X809_00180).
5. 2-Phospho-4-(cytidine 5'-diphospho)-2-C-methyl-D-erythritol <=> 2-C-Methyl-D-erythritol 2,4-cyclodiphosphate. 2-Phospho-4-(cytidine 5'-diphospho)-2-C-methyl-D-erythritol <=> 2-C-Methyl-D-erythritol 2,4-cyclodiphosphate + CMP (R05637, EC 4.6.1.12). Catalysed by 2-C-methyl-D-erythritol 2,4-cyclodiphosphate synthase: X809_39035.
6. 2-C-Methyl-D-erythritol 2,4-cyclodiphosphate <=> 1-Hydroxy-2-methyl-2-butenyl 4-diphosphate. 2-C-Methyl-D-erythritol 2,4-cyclodiphosphate + 2 Reduced ferredoxin <=> 1-Hydroxy-2-methyl-2-butenyl 4-diphosphate + H2O + 2 Oxidized ferredoxin (R08689, EC 1.17.7.1). Catalysed by (E)-4-hydroxy-3-methylbut-2-enyl-diphosphate synthase: X809_35565. Alternatively: 1-Hydroxy-2-methyl-2-butenyl 4-diphosphate + H2O + Oxidized flavodoxin <=> 2-C-Methyl-D-erythritol 2,4-cyclodiphosphate + Reduced flavodoxin (R10859, EC 1.17.7.3). Catalysed by (E)-4-hydroxy-3-methylbut-2-enyl-diphosphate synthase: X809_35565.
7. 1-Hydroxy-2-methyl-2-butenyl 4-diphosphate <=> Isopentenyl diphosphate. 1-Hydroxy-2-methyl-2-butenyl 4-diphosphate + 2 Reduced ferredoxin + 2 H+ <=> Isopentenyl diphosphate + 2 Oxidized ferredoxin + H2O (R05884, EC 1.17.7.4). Catalysed by 4-hydroxy-3-methylbut-2-en-1-yl diphosphate reductase: X809_07975.
8. Isopentenyl diphosphate <=> Dimethylallyl diphosphate (R01123, EC 5.3.3.2). Catalysed by isopentenyl-diphosphate Delta-isomerase: X809_39905.

## Reaction sequence 5
1. Phosphoenolpyruvate + D-Erythrose 4-phosphate <=> 2-Dehydro-3-deoxy-D-arabino-heptonate 7-phosphate. Phosphoenolpyruvate + D-Erythrose 4-phosphate + H2O <=> 2-Dehydro-3-deoxy-D-arabino-heptonate 7-phosphate + Orthophosphate (R01826, EC 2.5.1.54). Catalysed by 3-deoxy-7-phosphoheptulonate synthase: X809_07980; 3-deoxy-7-phosphoheptulonate synthase / chorismate mutase: X809_05275.
2. 2-Dehydro-3-deoxy-D-arabino-heptonate 7-phosphate <=> 3-Dehydroquinate. 2-Dehydro-3-deoxy-D-arabino-heptonate 7-phosphate <=> 3-Dehydroquinate + Orthophosphate (R03083, EC 4.2.3.4). Catalysed by 3-dehydroquinate synthase: X809_30990.
3. 3-Dehydroquinate <=> 3-Dehydroshikimate. 3-Dehydroquinate <=> 3-Dehydroshikimate + H2O (R03084, EC 4.2.1.10). Catalysed by 3-dehydroquinate dehydratase I: X809_04300.
4. 3-Dehydroshikimate <=> Shikimate. Shikimate + NADP+ <=> 3-Dehydroshikimate + NADPH + H+ (R02413, EC 1.1.1.25). Catalysed by shikimate dehydrogenase: X809_33190.
5. Shikimate <=> Shikimate 3-phosphate. ATP + Shikimate <=> ADP + Shikimate 3-phosphate (R02412, EC 2.7.1.71). Catalysed by shikimate kinase: X809_04305.
6. Shikimate 3-phosphate <=> 5-O-(1-Carboxyvinyl)-3-phosphoshikimate. Phosphoenolpyruvate + Shikimate 3-phosphate <=> Orthophosphate + 5-O-(1-Carboxyvinyl)-3-phosphoshikimate (R03460, EC 2.5.1.19). Catalysed by 3-phosphoshikimate 1-carboxyvinyltransferase: X809_32040.
7. 5-O-(1-Carboxyvinyl)-3-phosphoshikimate <=> Chorismate. 5-O-(1-Carboxyvinyl)-3-phosphoshikimate <=> Chorismate + Orthophosphate (R01714, EC 4.2.3.5). Catalysed by chorismate synthase: X809_30995.

## Reaction sequence 6
1. L-Aspartate <=> 4-Phospho-L-aspartate. ATP + L-Aspartate <=> ADP + 4-Phospho-L-aspartate (R00480, EC 2.7.2.4). Catalysed by aspartate kinase: X809_10500, X809_31545.
2. 4-Phospho-L-aspartate <=> L-Aspartate 4-semialdehyde. L-Aspartate 4-semialdehyde + Orthophosphate + NADP+ <=> 4-Phospho-L-aspartate + NADPH + H+ (R02291, EC 1.2.1.11). Catalysed by aspartate-semialdehyde dehydrogenase: X809_10495.
3. L-Aspartate 4-semialdehyde <=> L-Homoserine. L-Homoserine + NAD+ <=> L-Aspartate 4-semialdehyde + NADH + H+ (R01773, EC 1.1.1.3). Catalysed by homoserine dehydrogenase: X809_35395. Alternatively: L-Homoserine + NADP+ <=> L-Aspartate 4-semialdehyde + NADPH + H+ (R01775, EC 1.1.1.3). Catalysed by homoserine dehydrogenase: X809_35395.
4. L-Homoserine <=> O-Phospho-L-homoserine. ATP + L-Homoserine <=> ADP + O-Phospho-L-homoserine (R01771, EC 2.7.1.39). Catalysed by homoserine kinase: X809_35390.
5. O-Phospho-L-homoserine <=> L-Threonine. O-Phospho-L-homoserine + H2O <=> L-Threonine + Orthophosphate (R01466, EC 4.2.3.1). Catalysed by threonine synthase: X809_34315.

## Reaction sequence 7
1. L-Valine <=> 3-Methyl-2-oxobutanoic acid. Reaction R01214 (X809_35380), as in step 5 of reaction sequence 1.
2. 3-Methyl-2-oxobutanoic acid <=> 2-Dehydropantoate. 5,10-Methylenetetrahydrofolate + 3-Methyl-2-oxobutanoic acid + H2O <=> Tetrahydrofolate + 2-Dehydropantoate (R01226, EC 2.1.2.11). Catalysed by 3-methyl-2-oxobutanoate hydroxymethyltransferase: X809_03050, X809_04775, X809_12110, X809_30850.
3. 2-Dehydropantoate <=> (R)-Pantoate. (R)-Pantoate + NADP+ <=> 2-Dehydropantoate + NADPH + H+ (R02472, EC 1.1.1.169). Catalysed by 2-dehydropantoate 2-reductase: X809_03045, X809_32750.
4. New starting compound: L-Aspartate <=> beta-Alanine. L-Aspartate <=> beta-Alanine + CO2 (R00489, EC 4.1.1.11). Catalysed by aspartate 1-decarboxylase: X809_30840.
5. (R)-Pantoate + beta-Alanine <=> Pantothenate. ATP + (R)-Pantoate + beta-Alanine <=> AMP + Diphosphate + Pantothenate (R02473, EC 6.3.2.1). Catalysed by pantoate--beta-alanine ligase: X809_30845.

## Reaction sequence 8
1. 3-Methyl-2-oxobutanoic acid + Acetyl-CoA <=> alpha-Isopropylmalate. alpha-Isopropylmalate + CoA <=> Acetyl-CoA + 3-Methyl-2-oxobutanoic acid + H2O (R01213, EC 2.3.3.13). Catalysed by 2-isopropylmalate synthase: X809_07740, X809_09295, X809_29465.
2. alpha-Isopropylmalate <=> (2R,3S)-3-Isopropylmalate. alpha-Isopropylmalate <=> 2-Isopropylmaleate + H2O (R03968, EC 4.2.1.33). Catalysed by 3-isopropylmalate/(R)-2-methylmalate dehydratase large subunit: X809_30555; 3-isopropylmalate/(R)-2-methylmalate dehydratase small subunit: X809_30550. Then: (2R,3S)-3-Isopropylmalate <=> 2-Isopropylmaleate + H2O (R04001, EC 4.2.1.33). Catalysed by 3-isopropylmalate/(R)-2-methylmalate dehydratase large subunit: X809_30555; 3-isopropylmalate/(R)-2-methylmalate dehydratase small subunit: X809_30550.
3. (2R,3S)-3-Isopropylmalate => 4-Methyl-2-oxopentanoate. (2R,3S)-3-Isopropylmalate + NAD+ <=> (2S)-2-Isopropyl-3-oxosuccinate + NADH + H+ (R04426, EC 1.1.1.85). Catalysed by 3-isopropylmalate dehydrogenase: X809_07745. Then: 4-Methyl-2-oxopentanoate + CO2 <=> (2S)-2-Isopropyl-3-oxosuccinate (R01652). Non-enzymatic.

## Reaction sequence 9
1. D-Glucose 1-phosphate <=> dTDP-glucose. dTTP + D-Glucose 1-phosphate <=> Diphosphate + dTDP-glucose (R02328, EC 2.7.7.24). Catalysed by glucose-1-phosphate thymidylyltransferase: X809_36305, X809_39155.
2. dTDP-glucose <=> dTDP-4-oxo-6-deoxy-D-glucose. dTDP-glucose <=> dTDP-4-oxo-6-deoxy-D-glucose + H2O (R06513, EC 4.2.1.46). Catalysed by dTDP-glucose 4,6-dehydratase: X809_39145.
3. dTDP-4-oxo-6-deoxy-D-glucose <=> dTDP-4-dehydro-beta-L-rhamnose (R06514, EC 5.1.3.13). Catalysed by dTDP-4-dehydrorhamnose 3,5-epimerase: X809_39150.
4. dTDP-4-dehydro-beta-L-rhamnose <=> dTDP-L-rhamnose. dTDP-L-rhamnose + NADP+ <=> dTDP-4-dehydro-beta-L-rhamnose + NADPH + H+ (R02777, EC 1.1.1.133). Catalysed by dTDP-4-dehydrorhamnose reductase: X809_36255, X809_39140, X809_39485.

## Reaction sequence 10
1. Dimethylallyl diphosphate + Isopentenyl diphosphate <=> Geranyl diphosphate. Dimethylallyl diphosphate + Isopentenyl diphosphate <=> Diphosphate + Geranyl diphosphate (R01658, EC 2.5.1.1). Catalysed by geranylgeranyl diphosphate synthase, type II: X809_31460.
2. Geranyl diphosphate + Isopentenyl diphosphate <=> trans,trans-Farnesyl diphosphate. Geranyl diphosphate + Isopentenyl diphosphate <=> Diphosphate + trans,trans-Farnesyl diphosphate (R02003, EC 2.5.1.10). Catalysed by geranylgeranyl diphosphate synthase, type II: X809_31460.
3. trans,trans-Farnesyl diphosphate + Isopentenyl diphosphate <=> Geranylgeranyl diphosphate. trans,trans-Farnesyl diphosphate + Isopentenyl diphosphate <=> Diphosphate + Geranylgeranyl diphosphate (R02061, EC 2.5.1.29). Catalysed by geranylgeranyl diphosphate synthase, type II: X809_31460.

## Reaction sequence 11
1. L-Serine <=> O-Acetyl-L-serine. L-Serine + Acetyl-CoA <=> O-Acetyl-L-serine + CoA (R00586, EC 2.3.1.30). Catalysed by serine O-acetyltransferase: X809_39025.
2. O-Acetyl-L-serine + Hydrogen sulfide <=> L-Cysteine. O-Acetyl-L-serine + Hydrogen sulfide <=> L-Cysteine + Acetate (R00897, EC 2.5.1.47). Catalysed by cysteine synthase: X809_04330.

## Reaction sequence 12 (genes listed for only part of it)
1. GTP <=> 2,5-Diamino-6-(5-phospho-D-ribosylamino)pyrimidin-4(3H)-one. GTP + 4 H2O <=> Formate + 2,5-Diamino-6-(5-phospho-D-ribosylamino)pyrimidin-4(3H)-one + 2 Orthophosphate (R00425, EC 3.5.4.25). Catalysed by GTP cyclohydrolase II: X809_37870.
2. 2,5-Diamino-6-(5-phospho-D-ribosylamino)pyrimidin-4(3H)-one <=> 5-Amino-6-(5'-phosphoribosylamino)uracil. 2,5-Diamino-6-(5-phospho-D-ribosylamino)pyrimidin-4(3H)-one + H2O <=> 5-Amino-6-(5'-phosphoribosylamino)uracil + Ammonia (R03459, EC 3.5.4.26). Catalysed by diaminohydroxyphosphoribosylaminopyrimidine deaminase / 5-amino-6-(5-phosphoribosylamino)uracil reductase: X809_37865.
3. 5-Amino-6-(5'-phosphoribosylamino)uracil <=> 5-Amino-6-(5'-phospho-D-ribitylamino)uracil. 5-Amino-6-(5'-phospho-D-ribitylamino)uracil + NADP+ <=> 5-Amino-6-(5'-phosphoribosylamino)uracil + NADPH + H+ (R03458, EC 1.1.1.193). Catalysed by diaminohydroxyphosphoribosylaminopyrimidine deaminase / 5-amino-6-(5-phosphoribosylamino)uracil reductase: X809_37865.
4. 5-Amino-6-(5'-phospho-D-ribitylamino)uracil <=> 5-Amino-6-(1-D-ribitylamino)uracil. 5-Amino-6-(5'-phospho-D-ribitylamino)uracil + H2O <=> 5-Amino-6-(1-D-ribitylamino)uracil + Orthophosphate (R07280, EC 3.1.3.104). Catalysed by 5-amino-6-(5-phospho-D-ribitylamino)uracil phosphatase: X809_36705.
5. New starting compound: D-Ribulose 5-phosphate <=> L-3,4-Dihydroxybutan-2-one 4-phosphate. Reaction R07281. No gene is listed for this step.
6. 5-Amino-6-(1-D-ribitylamino)uracil + L-3,4-Dihydroxybutan-2-one 4-phosphate <=> 6,7-Dimethyl-8-(D-ribityl)lumazine. 5-Amino-6-(1-D-ribitylamino)uracil + L-3,4-Dihydroxybutan-2-one 4-phosphate <=> 6,7-Dimethyl-8-(D-ribityl)lumazine + 2 H2O + Orthophosphate (R04457, EC 2.5.1.78). Catalysed by 6,7-dimethyl-8-ribityllumazine synthase: ribH (X809_31240).
7. 6,7-Dimethyl-8-(D-ribityl)lumazine <=> Riboflavin. 2 6,7-Dimethyl-8-(D-ribityl)lumazine <=> Riboflavin + 5-Amino-6-(1-D-ribitylamino)uracil (R00066, EC 2.5.1.9). Catalysed by riboflavin synthase: X809_31250.
8. Riboflavin <=> FMN. ATP + Riboflavin <=> ADP + FMN (R00549, EC 2.7.1.26). Catalysed by riboflavin kinase / FMN adenylyltransferase: X809_10455.
9. FMN <=> FAD. ATP + FMN <=> Diphosphate + FAD (R00161, EC 2.7.7.2). Catalysed by riboflavin kinase / FMN adenylyltransferase: X809_10455.

## Reaction sequence 13 (genes listed for only part of it)
1. L-Aspartate <=> 4-Phospho-L-aspartate. Reaction R00480 (X809_10500, X809_31545), as in step 1 of reaction sequence 6.
2. 4-Phospho-L-aspartate <=> L-Aspartate 4-semialdehyde. Reaction R02291 (X809_10495), as in step 2 of reaction sequence 6.
3. L-Aspartate 4-semialdehyde <=> (2S,4S)-4-Hydroxy-2,3,4,5-tetrahydrodipicolinate. L-Aspartate 4-semialdehyde + Pyruvate <=> (2S,4S)-4-Hydroxy-2,3,4,5-tetrahydrodipicolinate + H2O (R10147, EC 4.3.3.7). Catalysed by 4-hydroxy-tetrahydrodipicolinate synthase: X809_10505, X809_28155, X809_28300.
4. (2S,4S)-4-Hydroxy-2,3,4,5-tetrahydrodipicolinate <=> 2,3,4,5-Tetrahydrodipicolinate. 2,3,4,5-Tetrahydrodipicolinate + NAD+ + H2O <=> (2S,4S)-4-Hydroxy-2,3,4,5-tetrahydrodipicolinate + NADH + H+ (R04198, EC 1.17.1.8). Catalysed by 4-hydroxy-tetrahydrodipicolinate reductase: X809_15660. Alternatively: 2,3,4,5-Tetrahydrodipicolinate + NADP+ + H2O <=> (2S,4S)-4-Hydroxy-2,3,4,5-tetrahydrodipicolinate + NADPH + H+ (R04199, EC 1.17.1.8). Catalysed by 4-hydroxy-tetrahydrodipicolinate reductase: X809_15660.
5. 2,3,4,5-Tetrahydrodipicolinate <=> LL-2,6-Diaminoheptanedioate. Reaction R07613. No gene is listed for this step.
6. LL-2,6-Diaminoheptanedioate <=> meso-2,6-Diaminoheptanedioate (R02735, EC 5.1.1.7). Catalysed by diaminopimelate epimerase: X809_31870.
7. meso-2,6-Diaminoheptanedioate <=> L-Lysine. meso-2,6-Diaminoheptanedioate <=> L-Lysine + CO2 (R00451, EC 4.1.1.20). Catalysed by diaminopimelate decarboxylase: X809_31275, X809_36010.

## Reaction sequence 14 (genes listed for only part of it)
1. L-Glutamyl-tRNA(Glu) <=> (S)-4-Amino-5-oxopentanoate. Reaction R04109 (X809_35535), as in step 2 of reaction sequence 3.
2. (S)-4-Amino-5-oxopentanoate <=> 5-Aminolevulinate. Reaction R02272 (X809_03615, X809_35515), as in step 3 of reaction sequence 3.
3. 5-Aminolevulinate <=> Porphobilinogen. Reaction R00036 (X809_35520), as in step 4 of reaction sequence 3.
4. Porphobilinogen <=> Hydroxymethylbilane. Reaction R00084 (X809_20540), as in step 5 of reaction sequence 3.
5. Hydroxymethylbilane <=> Uroporphyrinogen III. Reaction R03165 (X809_40265, X809_20535), as in step 6 of reaction sequence 3.
6. Uroporphyrinogen III <=> Precorrin 2. 2 S-Adenosyl-L-methionine + Uroporphyrinogen III <=> 2 S-Adenosyl-L-homocysteine + Precorrin 2 (R03194, EC 2.1.1.107). Catalysed by uroporphyrinogen III methyltransferase / synthase: X809_20535.
7. Precorrin 2 <=> Sirohydrochlorin. Precorrin 2 + NAD+ <=> Sirohydrochlorin + NADH + H+ (R03947, EC 1.3.1.76). Catalysed by precorrin-2 dehydrogenase: X809_35525.
8. Sirohydrochlorin <=> Siroheme. Reaction R02864. No gene is listed for this step.

## Reaction sequence 15
1. Chorismate <=> Anthranilate. Chorismate + Ammonia <=> Anthranilate + Pyruvate + H2O (R00985, EC 4.1.3.27). Catalysed by anthranilate synthase component I: X809_30980. Alternatively: Chorismate + L-Glutamine <=> Anthranilate + Pyruvate + L-Glutamate (R00986, EC 4.1.3.27). Catalysed by anthranilate synthase component I: X809_30980.
2. Anthranilate <=> N-(5-Phospho-D-ribosyl)anthranilate. N-(5-Phospho-D-ribosyl)anthranilate + Diphosphate <=> Anthranilate + 5-Phospho-alpha-D-ribose 1-diphosphate (R01073, EC 2.4.2.18). Catalysed by anthranilate phosphoribosyltransferase: X809_30975, X809_32125.
3. N-(5-Phospho-D-ribosyl)anthranilate <=> 1-(2-Carboxyphenylamino)-1-deoxy-D-ribulose 5-phosphate (R03509, EC 5.3.1.24). Catalysed by phosphoribosylanthranilate isomerase: X809_30965.
4. 1-(2-Carboxyphenylamino)-1-deoxy-D-ribulose 5-phosphate <=> Indoleglycerol phosphate. 1-(2-Carboxyphenylamino)-1-deoxy-D-ribulose 5-phosphate <=> Indoleglycerol phosphate + CO2 + H2O (R03508, EC 4.1.1.48). Catalysed by indole-3-glycerol phosphate synthase: X809_30970.
5. Indoleglycerol phosphate <=> L-Tryptophan. L-Serine + Indoleglycerol phosphate <=> L-Tryptophan + D-Glyceraldehyde 3-phosphate + H2O (R02722, EC 4.2.1.20). Catalysed by tryptophan synthase alpha chain: X809_30955; tryptophan synthase beta chain: X809_30960.

## Reaction sequence 16
1. Ammonia <=> L-Glutamine. ATP + L-Glutamate + Ammonia <=> ADP + Orthophosphate + L-Glutamine (R00253, EC 6.3.1.2). Catalysed by glutamine synthetase: X809_07985, X809_30265.
2. L-Glutamine <=> Carbamoyl phosphate. 2 ATP + L-Glutamine + HCO3- + H2O <=> 2 ADP + Orthophosphate + L-Glutamate + Carbamoyl phosphate (R00575, EC 6.3.5.5). Catalysed by carbamoyl-phosphate synthase large subunit: X809_32560; carbamoyl-phosphate synthase small subunit: X809_32565.
3. Carbamoyl phosphate <=> L-Citrulline. Carbamoyl phosphate + L-Ornithine <=> Orthophosphate + L-Citrulline (R01398, EC 2.1.3.3). Catalysed by ornithine carbamoyltransferase: X809_39390.
4. L-Citrulline <=> N-(L-Arginino)succinate. ATP + L-Citrulline + L-Aspartate <=> AMP + Diphosphate + N-(L-Arginino)succinate (R01954, EC 6.3.4.5). Catalysed by argininosuccinate synthase: X809_39385.
5. N-(L-Arginino)succinate <=> L-Arginine. N-(L-Arginino)succinate <=> Fumarate + L-Arginine (R01086, EC 4.3.2.1). Catalysed by argininosuccinate lyase: X809_39380.

Name of this pathway: Biosynthesis of secondary metabolites - Paenibacillus polymyxa CR1
KEGG pathway ppol01110
Class: Pathway map
